EMBL GEMs Oceanobacillus picturae S1: Cofactor and Prosthetic Group Biosynthesis
Organism: Oceanobacillus picturae S1
71 reactions and 74 genes.
The model file names no subsystems; reactions are grouped by the subsystem or pathway that their identifiers have in BiGG, VMH, KEGG or MetaCyc, so a group may be only a fragment of its pathway.

- Chorismate + L-Glutamine -> 4-amino-4-deoxychorismate + L-Glutamate in the cytosol. 4-amino-4-deoxychorismate synthase (EC 2.6.1.85), encoded by WP_036577476.1.
- 4-amino-4-deoxychorismate -> 4-Aminobenzoate + H+ + Pyruvate in the cytosol. 4-aminobenzoate synthase (EC 4.1.3.38), encoded by WP_036572380.1 or WP_036577476.1.
- ATP + Dihydropteroate + L-Glutamate -> ADP + 7,8-Dihydrofolate + H+ + Phosphate in the cytosol. Dihydrofolate synthase (EC 6.3.2.17), encoded by WP_036572268.1.
- 7,8-Dihydrofolate + H+ + NADPH <-> NADP+ + 5,6,7,8-Tetrahydrofolate in the cytosol. Dihydrofolate reductase (EC 1.5.1.3), encoded by WP_036572890.1 or WP_036575914.1.
- ATP + L-Glutamate + TRNA (Glu) -> AMP + L-Glutamyl-tRNA(Glu) + Diphosphate in the cytosol. Glutamyl-tRNA synthetase (EC 6.1.1.24), encoded by WP_036578700.1.
- L-Glutamyl-tRNA(Glu) + H+ + NADPH -> L-Glutamate 1-semialdehyde + NADP+ + TRNA (Glu) in the cytosol. Glutamyl-tRNA reductase (EC 1.2.1.70), encoded by WP_036572247.1.
- L-Glutamate 1-semialdehyde <-> 5-Amino-4-oxopentanoate in the cytosol. Glutamate-1-semialdehyde aminotransferase (EC 5.4.3.8), encoded by WP_036572253.1 or WP_036577465.1.
- 2 5-Amino-4-oxopentanoate -> H+ + 2 H2O + Porphobilinogen in the cytosol. Porphobilinogen synthase (EC 4.2.1.24), encoded by WP_036572252.1.
- H2O + 4 Porphobilinogen -> Hydroxymethylbilane + 4 Ammonium in the cytosol. Hydroxymethylbilane synthase (EC 4.3.1.8), encoded by WP_036572250.1.
- Hydroxymethylbilane -> H2O + Uroporphyrinogen III in the cytosol. Uroporphyrinogen-III synthase (EC 4.2.1.75), encoded by WP_036572251.1.
- 4 H+ + Uroporphyrinogen III -> 4 CO2 + Coproporphyrinogen III in the cytosol. Uroporphyrinogen decarboxylase (uroporphyrinogen III) (EC 4.1.1.37), encoded by WP_036576407.1.
- Coproporphyrinogen III + 2 H+ + O2 -> 2 CO2 + 2 H2O + Protoporphyrinogen IX in the cytosol. Coproporphyrinogen oxidase (O2 required) (EC 1.3.3.3), encoded by WP_036576263.1.
- 1.5 O2 + Protoporphyrinogen IX -> 3 H2O + Protoporphyrin in the cytosol. Protoporphyrinogen oxidase (aerobic) (EC 1.3.3.4), encoded by WP_036574015.1 or WP_036578501.1.
- Fe2+ + Protoporphyrin -> 2 H+ + Protoheme in the cytosol. Ferrochelatase (EC 4.99.1.1), no gene assigned.
- 2-Demethylmenaquinol 8 + S-Adenosyl-L-methionine -> S-Adenosyl-L-homocysteine + H+ + Menaquinol 8 in the cytosol. S-adenosylmethione:2-demthylmenaquinole methyltransferase (menaquinone 8) (EC 2.1.1.163), encoded by WP_036573176.1.
- 5-Amino-6-(5'-phosphoribosylamino)uracil + H+ + NADPH -> 5-Amino-6-(5'-phosphoribitylamino)uracil + NADP+ in the cytosol. 5-amino-6-(5-phosphoribosylamino)uracil reductase (EC 1.1.1.193), encoded by WP_036576970.1.
- 5-Amino-6-(5'-phosphoribitylamino)uracil + H2O -> 4-(1-D-Ribitylamino)-5-aminouracil + Phosphate in the cytosol. Pyrimidine phosphatase (EC 3.1.3.-), no gene assigned.
- 4-(1-D-Ribitylamino)-5-aminouracil + 3,4-dihydroxy-2-butanone 4-phosphate -> 6,7-Dimethyl-8-(1-D-ribityl)lumazine + 2 H2O + Phosphate in the cytosol. Riboflavin synthase (EC 2.5.1.78), encoded by WP_036577409.1 and WP_036577410.1.
- 2 6,7-Dimethyl-8-(1-D-ribityl)lumazine -> 4-(1-D-Ribitylamino)-5-aminouracil + Riboflavin in the cytosol. Riboflavin synthase (EC 2.5.1.9), encoded by WP_036577410.1 or (WP_036577409.1 and WP_036577410.1).
- ATP + Riboflavin -> ADP + FMN + H+ in the cytosol. Riboflavin kinase (EC 2.7.1.26), encoded by WP_036573014.1.
- ATP + FMN + H+ -> FAD + Diphosphate in the cytosol. FMN adenylyltransferase (EC 2.7.7.2), encoded by WP_036573014.1.
- FMN + H+ + NADH -> Reduced FMN + NAD+ in the cytosol. FMN reductase (EC 1.5.1.42), encoded by WP_036577932.1 or WP_036578296.1.
- FMN + H+ + NADPH -> Reduced FMN + NADP+ in the cytosol. FMN reductase (EC 1.5.1.39), encoded by WP_036578296.1.
- L-Aspartate + H+ -> Beta-Alanine + CO2 in the cytosol. Aspartate 1-decarboxylase (EC 4.1.1.15), encoded by WP_036573497.1.
- Beta-Alanine + ATP + (R)-Pantoate -> AMP + H+ + (R)-Pantothenate + Diphosphate in the cytosol. Pantothenate synthase (EC 6.3.2.1), encoded by WP_036573495.1.
- ATP + (R)-Pantothenate -> D-4'-Phosphopantothenate + ADP + H+ in the cytosol. Pantothenate kinase (EC 2.7.1.33), encoded by WP_036575630.1 or WP_036578236.1.
- Dethiobiotin + 2 Sulfur <-> Biotin + Hydrogen sulfide in the cytosol. Biotin synthase (EC 2.8.1.6), no gene assigned.
- D-Ribulose 5-phosphate -> 3,4-dihydroxy-2-butanone 4-phosphate + Formate + H+ in the cytosol. 3,4-Dihydroxy-2-butanone-4-phosphate synthase (EC 4.1.99.12), encoded by WP_036576971.1 or WP_051557964.1.
- ATP + GDP -> AMP + H+ + Guanosine 3',5'-bis(diphosphate) in the cytosol. GDP diphosphokinase (EC 2.7.6.5), encoded by WP_036577075.1.
- H2O + Guanosine 3',5'-bis(diphosphate) -> GDP + Diphosphate in the cytosol. Guanosine-3',5'-bis(diphosphate) 3'-diphosphatase (EC 3.1.7.2), encoded by WP_036577075.1.
- Oxidized glutathione + H+ + NADPH <-> 2 Reduced glutathione + NADP+ in the cytosol. Glutathione oxidoreductase (EC 1.8.1.7), encoded by WP_036574376.1.
- Reduced glutathione + H2O -> Cys-Gly + L-Glutamate in the periplasm. Glutathione hydralase (periplasmic) (EC 3.4.19, 3.4.19.13), no gene assigned.
- GTP + H2O -> 2-Amino-4-hydroxy-6-(erythro-1,2,3-trihydroxypropyl)dihydropteridine triphosphate + Formate + H+ in the cytosol. GTP cyclohydrolase I (EC 3.5.4.16), encoded by WP_036572934.1 or WP_036575426.1.
- 2-Amino-4-hydroxy-6-(erythro-1,2,3-trihydroxypropyl)dihydropteridine triphosphate + H2O -> Dihydroneopterin monophosphate + H+ + Diphosphate in the cytosol. Dihydroneopterin triphosphate pyrophosphatase (EC 3.6.1.67), encoded by WP_035416501.1 or WP_036572775.1 or WP_036574455.1 or WP_036574599.1.
- Dihydroneopterin monophosphate + H2O -> Dihydroneopterin + Phosphate in the cytosol. Dihydroneopterin monophosphate dephosphorylase (EC 3.6.1.-), encoded by WP_035416501.1 or WP_036572775.1 or WP_036573452.1.
- ATP + GTP -> AMP + Guanosine 3'-diphosphate 5'-triphosphate + H+ in the cytosol. GTP diphosphokinase (EC 2.7.6.5), encoded by WP_036572345.1 or WP_036573869.1 or WP_036577075.1.
- Guanosine 3'-diphosphate 5'-triphosphate + H2O -> GTP + Diphosphate in the cytosol. Guanosine 3'-diphosphate 5'-triphosphate 3'-diphosphatase (EC 3.1.7.2), encoded by WP_036577075.1.
- 4-Methyl-5-(2-hydroxyethyl)-thiazole + ATP -> 4-Methyl-5-(2-phosphoethyl)-thiazole + ADP + H+ in the cytosol. Hydroxyethylthiazole kinase (EC 2.7.1.50), encoded by WP_036577017.1.
- 2-Methyl-4-amino-5-hydroxymethylpyrimidine diphosphate + 4-Methyl-5-(2-phosphoethyl)-thiazole + H+ -> Diphosphate + Thiamin monophosphate in the cytosol. Thiamine-phosphate diphosphorylase (EC 2.5.1.3), encoded by WP_036577016.1 or WP_036577018.1.
- ATP + Thiamin monophosphate -> ADP + Thiamine diphosphate in the cytosol. Thiamine-phosphate kinase (EC 2.7.4.16), encoded by WP_036577176.1.
- 4-Amino-5-hydroxymethyl-2-methylpyrimidine + ATP -> 4-Amino-2-methyl-5-phosphomethylpyrimidine + ADP + H+ in the cytosol. Hydroxymethylpyrimidine kinase (ATP) (EC 2.7.1.49), encoded by WP_036577018.1 or WP_036577105.1.
- 4-Amino-2-methyl-5-phosphomethylpyrimidine + ATP -> 2-Methyl-4-amino-5-hydroxymethylpyrimidine diphosphate + ADP in the cytosol. Phosphomethylpyrimidine kinase (EC 2.7.4.7), encoded by WP_036577018.1 or WP_036577105.1.
- 2-Methyl-4-amino-5-hydroxymethylpyrimidine diphosphate + H2O -> 4-Amino-2-methyl-5-phosphomethylpyrimidine + H+ + Phosphate in the cytosol. 2-Methyl-4-amino-5-hydroxymethylpyrimidine diphosphatase, encoded by WP_036575373.1.
- Chorismate <-> Isochorismate in the cytosol. Isochorismate synthase (EC 5.4.4.2), encoded by WP_036574619.1.
- Isopentenyl diphosphate <-> Dimethylallyl diphosphate in the cytosol. Isopentenyl-diphosphate D-isomerase (EC 5.3.3.2), encoded by WP_036575860.1 or WP_036577076.1.
- Dimethylallyl diphosphate + Isopentenyl diphosphate -> Geranyl diphosphate + Diphosphate in the cytosol. Dimethylallyltranstransferase (EC 2.5.1.1), encoded by WP_036573617.1 or WP_051557837.1.
- Geranyl diphosphate + Isopentenyl diphosphate -> Farnesyl diphosphate + Diphosphate in the cytosol. Geranyltranstransferase (EC 2.5.1.10), encoded by WP_036573617.1 or WP_036573717.1 or WP_051557837.1.
- Farnesyl diphosphate + 5 Isopentenyl diphosphate -> All-trans-Octaprenyl diphosphate + 5 Diphosphate in the cytosol. Octaprenyl pyrophosphate synthase (EC 2.5.1.90), no gene assigned.
- 1,4-Dihydroxy-2-naphthoate + All-trans-Octaprenyl diphosphate -> 2-Demethylmenaquinone 8 + CO2 + H+ + Diphosphate in the cytosol. 1,4-dihydroxy-2-naphthoate octaprenyltransferase, no gene assigned.
- 2-Demethylmenaquinone 8 + S-Adenosyl-L-methionine -> S-Adenosyl-L-homocysteine + H+ + Menaquinone 8 in the cytosol. S-adenosylmethione:2-demethylmenaquinone methyltransferase, encoded by WP_036573176.1.
- Farnesyl diphosphate + 8 Isopentenyl diphosphate -> 8 Diphosphate + Undecaprenyl diphosphate in the cytosol. Undecaprenyl diphosphate synthase (EC 2.5.1, 2.5.1.31, 2.5.1.), encoded by WP_081779435.1.
- 3-Methyl-2-oxobutanoate + H2O + 5,10-Methylenetetrahydrofolate -> 2-Dehydropantoate + 5,6,7,8-Tetrahydrofolate in the cytosol. 3-methyl-2-oxobutanoate hydroxymethyltransferase (EC 2.1.2.11), encoded by WP_036573492.1.
- 2-Dehydropantoate + H+ + NADPH -> NADP+ + (R)-Pantoate in the cytosol. 2-dehydropantoate 2-reductase (EC 1.1.1.169), encoded by WP_036573484.1 or WP_036577100.1 or WP_036577191.1.
- H2O + NAD+ -> AMP + 2 H+ + NMN in the cytosol. NAD diphosphatase (EC 3.6.1.9), encoded by WP_036577282.1.
- ATP + H+ + NMN -> NAD+ + Diphosphate in the cytosol. Nicotinamide-nucleotide adenylyltransferase (EC 2.7.7.18), encoded by WP_036572469.1 or WP_036575045.1.
- ATP + NAD+ -> ADP + H+ + NADP+ in the cytosol. NAD kinase (EC 2.7.1.23), encoded by WP_036573867.1.
- ATP + Deamino-NAD+ + Ammonium -> AMP + H+ + NAD+ + Diphosphate in the cytosol. NAD synthase (nh3) (EC 6.3.1.5), encoded by WP_036572301.1.
- H2O + Nicotinamide -> Nicotinate + Ammonium in the cytosol. Nicotinamidase (EC 3.5.1.19), encoded by WP_036574932.1 or WP_036577106.1.
- N-((R)-4-Phosphopantothenoyl)-L-cysteine + H+ -> CO2 + Pantetheine 4'-phosphate in the cytosol. Phosphopantothenoylcysteine decarboxylase (EC 4.1.1.36), encoded by WP_036573158.1.
- ATP + H+ + Pantetheine 4'-phosphate -> Dephospho-CoA + Diphosphate in the cytosol. Pantetheine-phosphate adenylyltransferase (EC 2.7.7.3), encoded by WP_036573289.1.
- ATP + Dephospho-CoA -> ADP + CoA + H+ in the cytosol. Dephospho-CoA kinase (EC 2.7.1.24), encoded by WP_036572152.1.
- 2-Succinyl-6-hydroxy-2,4-cyclohexadiene-1-carboxylate -> H2O + O-Succinylbenzoate in the cytosol. O-succinylbenzoate-CoA synthase (EC 4.2.1.113), encoded by WP_036574378.1.
- ATP + CoA + O-Succinylbenzoate -> AMP + Diphosphate + O-Succinylbenzoyl-CoA in the cytosol. O-succinylbenzoate-CoA ligase (EC 6.2.1.26), encoded by WP_036574610.1.
- O-Succinylbenzoyl-CoA -> CoA + 1,4-Dihydroxy-2-naphthoate in the cytosol. Naphthoate synthase (EC 4.1.3.36), encoded by WP_036574613.1.
- 5'-Deoxyadenosine + H2O -> 5'-deoxyribose + Adenine in the cytosol. 5'-deoxyadenosine nuclosidase, no gene assigned.
- D-Alanine + Pyridoxal 5'-phosphate -> Pyridoxamine 5'-phosphate + Pyruvate in the cytosol. D-alanine transaminase, no gene assigned.
- H2O + O2 + Pyridoxamine 5'-phosphate -> Hydrogen peroxide + Ammonium + Pyridoxal 5'-phosphate in the cytosol. Pyridoxamine 5'-phosphate oxidase (EC 1.4.3.5), encoded by WP_036577161.1.
- [2Fe-2S] iron-sulfur cluster + S-Adenosyl-L-methionine + Dethiobiotin -> [2Fe-1S] desulfurated iron-sulfur cluster + Biotin + 5'-Deoxyadenosine + H+ + L-Methionine in the cytosol. Biotin synthase, no gene assigned.
- [2Fe-1S] desulfurated iron-sulfur cluster + IscS with bound sulfur + IscU scaffold protein -> 4 H+ + IscS sulfur acceptor protein + IscU with bound [2Fe-2S] cluster in the cytosol. ISC [2Fe-2S] regeneration, encoded by WP_036572071.1 and WP_036574842.1.
- L-Cysteine + IscS sulfur acceptor protein -> L-Alanine + IscS with bound sulfur in the cytosol. ISC Cysteine desulfuration, encoded by WP_036572071.1 or WP_036572363.1.
- 4 H+ + IscU with bound [2Fe-2S] cluster -> [2Fe-2S] iron-sulfur cluster + IscU scaffold protein in the cytosol. ISC [2Fe-2S] Transfer, no gene assigned.